MetaCyc:3-(4-hydroxyphenyl)pyruvate biosynthesis in an organism or community that the file does not name
Subsystem of Model Exported from COBRA Toolbox (emilpaulitz/PCM), a genome-scale metabolic model of an organism or community that the file does not name. It holds 10 reactions and 5 genes.

reaction | equation | compartment | EC | gene rule | PMID
L-tyrosine:2-oxoglutarate aminotransferase | alpha-Ketoglutarate, 2-Oxoglutarate + H+, proton + L-Tyrosine + 0.00417876 prot_P0DI07 → Glutamate + 3-(4-Hydroxyphenyl)pyruvate | chloroplast | 2.6.1.1, 2.6.1.9 | At1g71920 | -
L-tyrosine:2-oxoglutarate aminotransferase (reversible) | Glutamate + 3-(4-Hydroxyphenyl)pyruvate + 0.0225682 prot_P0DI07 → alpha-Ketoglutarate, 2-Oxoglutarate + H+, proton + L-Tyrosine | chloroplast | 2.6.1.1, 2.6.1.9 | At1g71920 | -
L-tyrosine:2-oxoglutarate aminotransferase | alpha-Ketoglutarate, 2-Oxoglutarate + H+, proton + L-Tyrosine + 0.00456989 prot_Q9SIE1 → Glutamate + 3-(4-Hydroxyphenyl)pyruvate | chloroplast | 2.6.1.1, 2.6.1.9 | At2g22250 | -
L-tyrosine:2-oxoglutarate aminotransferase (reversible) | Glutamate + 3-(4-Hydroxyphenyl)pyruvate + 0.0246806 prot_Q9SIE1 → alpha-Ketoglutarate, 2-Oxoglutarate + H+, proton + L-Tyrosine | chloroplast | 2.6.1.1, 2.6.1.9 | At2g22250 | -
L-tyrosine:2-oxoglutarate aminotransferase | alpha-Ketoglutarate, 2-Oxoglutarate + H+, proton + L-Tyrosine + 0.00446514 prot_P46248 → Glutamate + 3-(4-Hydroxyphenyl)pyruvate | chloroplast | 2.6.1.1, 2.6.1.9 | At4g31990 | -
L-tyrosine:2-oxoglutarate aminotransferase (reversible) | Glutamate + 3-(4-Hydroxyphenyl)pyruvate + 0.0241149 prot_P46248 → alpha-Ketoglutarate, 2-Oxoglutarate + H+, proton + L-Tyrosine | chloroplast | 2.6.1.1, 2.6.1.9 | At4g31990 | -
L-tyrosine:2-oxoglutarate aminotransferase | alpha-Ketoglutarate, 2-Oxoglutarate + H+, proton + L-Tyrosine + 0.00417876 prot_B9DHD3 → Glutamate + 3-(4-Hydroxyphenyl)pyruvate | chloroplast | 2.6.1.1, 2.6.1.9 | At5g10330 | -
L-tyrosine:2-oxoglutarate aminotransferase (reversible) | Glutamate + 3-(4-Hydroxyphenyl)pyruvate + 0.0225682 prot_B9DHD3 → alpha-Ketoglutarate, 2-Oxoglutarate + H+, proton + L-Tyrosine | chloroplast | 2.6.1.1, 2.6.1.9 | At5g10330 | -
L-tyrosine:2-oxoglutarate aminotransferase | alpha-Ketoglutarate, 2-Oxoglutarate + H+, proton + L-Tyrosine + 0.00438656 prot_P46644 → Glutamate + 3-(4-Hydroxyphenyl)pyruvate | chloroplast | 2.6.1.1, 2.6.1.9 | At5g11520 | -
L-tyrosine:2-oxoglutarate aminotransferase (reversible) | Glutamate + 3-(4-Hydroxyphenyl)pyruvate + 0.0236905 prot_P46644 → alpha-Ketoglutarate, 2-Oxoglutarate + H+, proton + L-Tyrosine | chloroplast | 2.6.1.1, 2.6.1.9 | At5g11520 | -